Serotonin and melatonin biosynthesis in Homo sapiens
Subsystem of HOP92 (SysBioChalmers/EnzymeConstrained_humanModels), a genome-scale metabolic model of Homo sapiens. It holds 7 reactions and 15 genes.

reaction | equation | compartment | EC | gene rule | PMID
HMR_4537 | O2 + tetrahydrobiopterin + tryptophan -> 4alpha-hydroxytetrahydrobiopterin + 5-hydroxy-L-tryptophan | cytosol | 1.14.16.4 | TPH1 | -
HMR_4548 | 6-hydroxymelatonin + H+ <-> hydroxide + melatonin | cytosol | 1.14.14.1 | CYP1B1 or CYP1A1 | 12044950
HMR_4558 | H2O + O2 + serotonin -> 5-hydroxyindoleacetaldehyde + H+ + H2O2 + NH3 | cytosol | 1.4.3.4 | MAOB or MAOA | -
HMR_4559 | 5-hydroxyindoleacetaldehyde + H2O + NAD+ -> 5-hydroxyindoleacetate + 2 H+ + NADH | cytosol | 1.2.1.3 | ALDH3A2 or ALDH2 or ALDH1B1 or ALDH9A1 or ALDH7A1 | 8155713, 8605195
HMR_4560 | 5-hydroxyindoleacetaldehyde + H2O + O2 -> 5-hydroxyindoleacetate + H+ + H2O2 | cytosol | 1.2.3.1 | AOX1 | 11569919, 16143537
HMR_4561 | 5-hydroxyindoleacetaldehyde + H+ + NADPH <-> 5-hydroxytryptophol + NADP+ | cytosol | 1.1.1.1 | ADHFE1 or ADH5 | 10336614
HMR_4563 | 5-hydroxytryptophol + SAM -> 5-methoxytryptophol + H+ + SAH | cytosol | 2.1.1.6 | COMT or LRRC51 | 7743212, 11821057

Genes: TPH1, CYP1B1, CYP1A1, MAOB, MAOA, ALDH3A2, ALDH2, ALDH1B1, ALDH9A1, ALDH7A1, AOX1, ADHFE1, ADH5, COMT, LRRC51